One subsystem of 1653435.3 (emmamglass/ProbioticsAndWomensHealth), a genome-scale metabolic model of Merdimonas faecis: 15 reactions and 23 genes.
The model file names no subsystems; reactions are grouped by the subsystem or pathway that their identifiers have in BiGG, VMH, KEGG or MetaCyc, so a group may be only a fragment of its pathway.
The model names genes by KEGG entries, such as rto:RTO_09310. These are probably homologs, not this organism's own genes.

1. ATP:L-rhamnulose 1-phosphotransferase, EC 2.7.1.5
   ATP + L-Rhamnulose <-> ADP + L-Rhamnulose 1-phosphate + H+  (cytosol)
   Genes: rto:RTO_09310 or tbe:Trebr_0127

2. D-Allose-6-Phosphate Aldose-Ketose-Isomerase, EC 5.3.1.-
   D-Allose 6-phosphate <-> Allulose 6-phosphate  (cytosol)
   Genes: pcay:FRD00_24375 or csci:HDCHBGLK_00708

3. D-Glucitol:NAD+ 2-oxidoreductase, EC 1.1.1.124, 1.1.1.138, 1.1.1.14
   Sorbitol + NAD <-> D-Fructose + NADH + H+  (cytosol)
   Genes: bpw:WESB_1793 or lacy:A4V08_11480 or bacq:DOE78_19820 or csci:HDCHBGLK_00672

4. ATP:D-fructose 6-phosphotransferase, EC 2.7.1.1, 2.7.1.4
   ATP + D-Fructose <-> ADP + H+ + 6-O-phosphonato-beta-D-fructofuranose  (cytosol)
   Genes: blab:EYS05_09105 or csci:HDCHBGLK_02336

5. Diphosphate:Beta-D-Fructose-6-Phosphate 1-Phosphotransferase, EC 2.7.1.90
   PPi + 6-O-phosphonato-beta-D-fructofuranose <-> Phosphate + H+ + 1,6-di-O-phosphonato-beta-D-fructofuranose  (cytosol)
   Genes: csci:HDCHBGLK_00366 or csci:HDCHBGLK_01308

6. D-mannose-6-phosphate aldose-ketose-isomerase, EC 5.3.1.8
   D-mannose-6-phosphate <-> 6-O-phosphonato-beta-D-fructofuranose  (cytosol)
   Genes: srm:SRM_01482

7. L-Fuculose-1-Phosphate Lactaldehyde-Lyase, EC 4.1.2.17
   L-Fuculose1-phosphate <-> L-Lactaldehyde + Glycerone-phosphate  (cytosol)
   Genes: csci:HDCHBGLK_00676

8. D-Fructose 1-phosphate D-glyceraldehyde-3-phosphate-lyase, EC 4.1.2.13
   D-fructose-1-phosphate <-> Glycerone-phosphate + D-Glyceraldehyde  (cytosol)
   Genes: csci:HDCHBGLK_00647 or cls:CXIVA_15920

9. Protein-N(pai)-phosphohistidine:sugar N(pai)-phosphotransferase, EC 2.7.1.69
   beta-D-Mannose + Protein N-pros-phosphohistidine <-> D-mannose-6-phosphate + Protein histidine  (cytosol)
   Genes: lalw:BTM29_03550 or lzh:D1B17_12095

10. D-Mannose 6-phosphate 1,6-phosphomutase, EC 5.4.2.8
   D-Mannose1-phosphate <-> D-mannose-6-phosphate  (cytosol)
   Genes: bbag:E1O_12680

11. Protein-N(pai)-phosphohistidine:sugar N(pai)-phosphotransferase, EC 2.7.1.69
   D-Mannitol + Protein N-pros-phosphohistidine <-> 1-O-phosphonato-D-mannitol + Protein histidine  (cytosol)
   Genes: dat:HRM2_08670

12. GDP-6-deoxy-D-talose:NADP+ 4-oxidoreductase, EC 1.1.1.135
   GDP-6-deoxy-D-talose + NADP <-> GDP-4-dehydro-D-rhamnose + NADPH + H+  (cytosol)
   Genes: bhy:BHWA1_02680

13. GDP-6-deoxy-D-talose:NAD+ 4-oxidoreductase, EC 1.1.1.135
   GDP-6-deoxy-D-talose + NAD <-> NADH + H+ + GDP-4-dehydro-D-rhamnose  (cytosol)
   Genes: bhy:BHWA1_02680

14. Mannose-1-Phosphate Guanylyltransferase, EC 2.7.7.13
   GTP + D-Mannose1-phosphate -> PPi + GDP-mannose  (cytosol)
   Genes: ful:C4N20_04100

15. L-fucose:NAD+ 1-oxidoreductase, EC 1.1.1.122
   L-Fucose + NAD <-> L-Fucono-1,5-lactone + NADH + H+  (cytosol)
   Genes: snz:DC008_33465

Subsystem: Fructose and mannose metabolism